Organism: Bos taurus
Category: Metabolite Pathway / Metabolic
Propagated by homology from SMP0016566

Summary:
A triglyceride (TG, triacylglycerol, TAG, or triacylglyceride) is an ester derived from glycerol and three fatty acids. Triglycerides are the main constituents of body fat in humans and other animals, as well as vegetable fat. They are also present in the blood to enable the bidirectional transference of adipose fat and blood glucose from the liver, and are a major component of human skin oils. (Wikipedia) De novo biosynthesis of triglycerides is also known as the phosphatidic acid pathway, and it is mainly associated with the liver and adipose tissue. All membrane-localized enzymes are coloured dark green in the image. First, dihydroxyacetone phosphate (or glycerone phosphate) from glycolysis is used by the cytosolic enzyme glycerol-3-phosphate dehydrogenase [NAD(+)] to synthesize sn-glycerol 3-phosphate. Second, the mitochondrial outer membrane enzyme glycerol-3-phosphate acyltransferase esterifies an acyl-group to the sn-1 position of sn-glycerol 3-phosphate to form 1-acyl-sn-glycerol 3-phosphate (lysophosphatidic acid or LPA). The next three steps are localized to the endoplasmic reticulum membrane. The enzyme 1-acyl-sn-glycerol-3-phosphate acyltransferase converts LPA into phosphatidic acid (1,2-diacyl-sn-glycerol 3-phosphate) by esterifying an acyl-group to the sn-2 position of the glycerol backbone. Next, magnesium-dependent phosphatidate phosphatase catalyzes the conversion of phosphatidic acid into diacylglycerol. Last, the enzyme diacylglycerol O-acyltransferase synthesizes triacylglycerol from diacylglycerol and a fatty acyl-CoA.

Reactions among these elements:
1. Dihydroxyacetone phosphate + NADH => Glycerol 3-phosphate + NAD; enzyme: Glycerol-3-phosphate dehydrogenase [NAD(+)], cytoplasmic (GPD1)
2. Tetradecanoyl-CoA  + Glycerol 3-phosphate => Coenzyme A + LysoPA(14:0/0:0); enzyme: Glycerol-3-phosphate acyltransferase (GNPAT), glycerol-3-phosphate acyltransferase
3. LysoPA(14:0/0:0) + Erucoyl-CoA => Coenzyme A + PA(14:0/22:1(13Z)); enzyme: 1-Acyl-sn-glycerol-3-phosphate acyltransferase (AGPAT1)
4. PA(14:0/22:1(13Z)) + Water => DG(14:0/22:1(13Z)/0:0) + Phosphate; enzyme: Phosphatidate phosphatase
5. DG(14:0/22:1(13Z)/0:0) + α-Linolenoyl-CoA => TG(14:0/22:1(13Z)/18:3(9Z,12Z,15Z)) + Coenzyme A; enzyme: Diacylglycerol O-acyltransferase

Proteins:
Glycerol-3-phosphate dehydrogenase [NAD(+)], cytoplasmic (GPD1, Q5EA88)

Metabolites:
Coenzyme A; DG(14:0/22:1(13Z)/0:0); Dihydroxyacetone phosphate; Erucoyl-CoA; Glycerol 3-phosphate; Hydrogen Ion; LysoPA(14:0/0:0); NAD; NADH; PA(14:0/22:1(13Z)); Phosphate; Tetradecanoyl-CoA ; TG(14:0/22:1(13Z)/18:3(9Z,12Z,15Z)); Water; α-Linolenoyl-CoA

References:
PMID 16305752, PMID 16276094, PMID 11860120, PMID 19393038, PMID 11827942, PMID 12077321

Pathway: De Novo Triacylglycerol Biosynthesis TG(14:0/22:1(13Z)/18:3(9Z,12Z,15Z)) (SMP0151192, PW152861)